Pentose phosphate pathway in an organism or community that the file does not name
Subsystem of SRR9220488.asm1 (Gibbons-Lab/2021_microbiome_course_data), a genome-scale metabolic model of an organism or community that the file does not name. It holds 15 reactions and 40 genes.
The model file names no subsystems; reactions are grouped by the subsystem or pathway that their identifiers have in BiGG, VMH, KEGG or MetaCyc, so a group may be only a fragment of its pathway.

1. Glucose 6-phosphate dehydrogenase, EC 1.1.1.363, 1.1.1.49
   D-Glucose 6-phosphate + NADP+ ⇌ 6-phospho-D-glucono-1,5-lactone + H+ + NADPH  (cytosol)
   Genes: k141_554_46 or k141_87_1

2. 6-phosphogluconolactonase, EC 3.1.1.31
   6-phospho-D-glucono-1,5-lactone + H2O → 6-Phospho-D-gluconate + H+  (cytosol)
   Genes: k141_17_9 or k141_393_215 or k141_554_46 or k141_669_2 or k141_87_1 or k141_87_2

3. 6-phosphogluconate dehydratase, EC 4.2.1.12
   6-Phospho-D-gluconate → 2-Dehydro-3-deoxy-D-gluconate 6-phosphate + H2O  (cytosol)
   Genes: k141_322_8 or k141_381_65 or k141_554_47

4. 2-dehydro-3-deoxy-phosphogluconate aldolase, EC 4.1.2.14, 4.1.2.55
   2-Dehydro-3-deoxy-D-gluconate 6-phosphate → Glyceraldehyde 3-phosphate + Pyruvate  (cytosol)
   Genes: k141_299_36 or k141_554_48

5. Transaldolase, EC 2.2.1.2
   Glyceraldehyde 3-phosphate + Sedoheptulose 7-phosphate ⇌ D-Erythrose 4-phosphate + D-Fructose 6-phosphate  (cytosol)
   Genes: k141_120_128 or k141_406_183 or k141_604_21

6. Sedoheptulose 1,7-bisphosphate D-glyceraldehyde-3-phosphate-lyase, EC 4.1.2.13
   Sedoheptulose 1,7-bisphosphate ⇌ Dihydroxyacetone phosphate + D-Erythrose 4-phosphate  (cytosol)
   Genes: k141_291_87 or k141_378_121 or k141_475_31 or k141_554_126 or k141_705_3

7. Transketolase, EC 2.2.1.1
   D-Erythrose 4-phosphate + D-Xylulose 5-phosphate ⇌ D-Fructose 6-phosphate + Glyceraldehyde 3-phosphate  (cytosol)
   Genes: k141_16_13 or k141_16_14 or k141_291_97 or k141_316_2 or k141_406_184 or (k141_16_13 and k141_16_14)

8. Transketolase, EC 2.2.1.1
   Alpha-D-Ribose 5-phosphate + D-Xylulose 5-phosphate ⇌ Glyceraldehyde 3-phosphate + Sedoheptulose 7-phosphate  (cytosol)
   Genes: k141_16_13 or k141_16_14 or k141_291_97 or k141_316_2 or k141_406_184 or (k141_16_13 and k141_16_14)

9. Phosphofructokinase (s7p), EC 2.7.1.11
   ATP + Sedoheptulose 7-phosphate → ADP + H+ + Sedoheptulose 1,7-bisphosphate  (cytosol)
   Genes: k141_231_68 or k141_547_10

10. Sedoheptulose-bisphosphatase, EC 3.1.3.11, 3.1.3.37
   H2O + Sedoheptulose 1,7-bisphosphate → Phosphate + Sedoheptulose 7-phosphate  (cytosol)
   Genes: k141_231_77 or k141_396_3

11. Phosphogluconate dehydrogenase, EC 1.1.1.351, 1.1.1.44
   6-Phospho-D-gluconate + NADP+ → CO2 + NADPH + D-Ribulose 5-phosphate  (cytosol)
   Genes: k141_257_16 or k141_378_135 or k141_643_39 or k141_83_129

12. Ribulose 5-phosphate 3-epimerase, EC 5.1.3.1
   D-Ribulose 5-phosphate ⇌ D-Xylulose 5-phosphate  (cytosol)
   Genes: k141_230_43 or k141_713_11

13. Ribose-5-phosphate isomerase, EC 5.3.1.6
   Alpha-D-Ribose 5-phosphate ⇌ D-Ribulose 5-phosphate  (cytosol)
   Genes: k141_291_77 or k141_316_3 or k141_409_52

14. Glucose 6 phosphate isomerase, EC 5.1.3.15, 5.3.1.9
   D-Glucose 6-phosphate ⇌ Beta D glucose 6 phosphate  (cytosol)
   Genes: k141_213_2 or k141_409_113

15. Beta-D-Glucose-6-phosphate NADP+ 1-oxoreductase, EC 1.1.1.363, 1.1.1.49
   Beta D glucose 6 phosphate + NADP+ → 6-phospho-D-glucono-1,5-lactone + H+ + NADPH  (cytosol)
   Genes: k141_257_17 or k141_554_46

Genes: k141_299_36, k141_554_48, k141_322_8, k141_381_65, k141_554_47, k141_291_87, k141_378_121, k141_475_31, k141_554_126, k141_705_3, k141_257_17, k141_554_46, k141_87_1, k141_213_2, k141_409_113, k141_257_16, k141_378_135, k141_643_39, k141_83_129, k141_231_68, k141_547_10, k141_17_9, k141_393_215, k141_669_2, k141_87_2, k141_230_43, k141_713_11, k141_291_77, k141_316_3, k141_409_52, k141_231_77, k141_396_3, k141_120_128, k141_406_183, k141_604_21, k141_16_13, k141_16_14, k141_291_97, k141_316_2, k141_406_184